One subsystem of Achromobacter xylosoxidans GCA_001566985.1 (cristalzucsd/Achromobacter_xylosoxidans), a genome-scale metabolic model of Achromobacter xylosoxidans: 146 reactions and 28 genes.
The model file names no subsystems; reactions are grouped by the subsystem or pathway that their identifiers have in BiGG, VMH, KEGG or MetaCyc, so a group may be only a fragment of its pathway.

1. Glycerophosphodiester phosphodiesterase (Glycerophosphocholine), EC 3.1.4.46, 3.1.4.2
   Sn-Glycero-3-phosphocholine + H2O -> H+ + Glycerol 3-phosphate + Choline  (cytoplasm)
   Genes: G_KXJ64072__46__1

2. Phosphatidylglycerol synthase (n-C18:0), EC 2.7.8.5
   Glycerol 3-phosphate + CDP-1,2-dioctadecanoylglycerol -> H+ + CMP + Phosphatidylglycerophosphate (dioctadecanoyl, n-C18:0)  (cytoplasm)
   Genes: G_KXJ66610__46__1

3. Phosphatidylglycerol phosphate phosphatase (n-C18:0), EC 3.1.3.27
   H2O + Phosphatidylglycerophosphate (dioctadecanoyl, n-C18:0) -> Phosphate + Phosphatidylglycerol (dioctadecanoyl, n-C18:0)  (cytoplasm)
   Genes: G_KXJ66055__46__1

4. Glycerol-3-phosphate acyltransferase (C14:1), EC 2.3.1.15
   Glycerol 3-phosphate + Cis-tetradec-7-enoyl-[acyl-carrier protein] (n-C14:1) -> 1-tetradec-7-enoyl-sn-glycerol 3-phosphate + Acyl carrier protein  (cytoplasm)
   Genes: G_KXJ65164__46__1

5. 1-tetradec-7-enoyl-sn-glycerol 3-phosphate O-acyltransferase (n-C14:1), EC 2.3.1.51
   Cis-tetradec-7-enoyl-[acyl-carrier protein] (n-C14:1) + 1-tetradec-7-enoyl-sn-glycerol 3-phosphate -> 1,2-ditetradec-7-enoyl-sn-glycerol 3-phosphate + Acyl carrier protein  (cytoplasm)
   Genes: G_KXJ63448__46__1 or G_KXJ64781__46__1

6. CDP-diacylglycerol synthetase (n-C14:1), EC 2.7.7.41
   H+ + 1,2-ditetradec-7-enoyl-sn-glycerol 3-phosphate + CTP -> CDP-1,2-ditetradec-7-enoylglycerol + Diphosphate  (cytoplasm)
   Genes: G_KXJ63824__46__1

7. Phosphatidylglycerol synthase (n-C14:1)
   Glycerol 3-phosphate + CDP-1,2-ditetradec-7-enoylglycerol -> Phosphatidylglycerophosphate (ditetradec-7-enoyl, n-C14:1) + H+ + CMP  (cytoplasm)
   Genes: G_KXJ66877__46__1

8. Phosphatidylglycerol phosphate phosphatase (n-C14:1)
   Phosphatidylglycerophosphate (ditetradec-7-enoyl, n-C14:1) + H2O -> Phosphate + Phosphatidylglycerol (ditetradec-7-enoyl, n-C14:1)  (cytoplasm)
   Genes: G_KXJ66055__46__1

9. Phosphatidylserine syntase (n-C14:1)
   L-Serine + CDP-1,2-ditetradec-7-enoylglycerol -> H+ + CMP + Phosphatidylserine (ditetradec-7-enoyl, n-C14:1)  (cytoplasm)
   Genes: G_KXJ64985__46__1

10. Phosphatidylserine decarboxylase (n-C14:1)
   H+ + Phosphatidylserine (ditetradec-7-enoyl, n-C14:1) -> Phosphatidylethanolamine (ditetradec-7-enoyl, n-C14:1) + CO2  (cytoplasm)
   Genes: G_KXJ63981__46__1

11. Glycerol-3-phosphate acyltransferase (C18:1), EC 2.3.1.15
   Glycerol 3-phosphate + Cis-octadec-11-enoyl-[acyl-carrier protein] (n-C18:1) -> 1-octadec-11-enoyl-sn-glycerol 3-phosphate + Acyl carrier protein  (cytoplasm)
   Genes: G_KXJ65164__46__1

12. 1-octadec-7-enoyl-sn-glycerol 3-phosphate O-acyltransferase (n-C18:1), EC 2.3.1.51
   1-octadec-11-enoyl-sn-glycerol 3-phosphate + Cis-octadec-11-enoyl-[acyl-carrier protein] (n-C18:1) -> 1,2-dioctadec-11-enoyl-sn-glycerol 3-phosphate + Acyl carrier protein  (cytoplasm)
   Genes: G_KXJ63448__46__1 or G_KXJ64781__46__1

13. CDP-diacylglycerol synthetase (n-C18:1), EC 2.7.7.41
   H+ + 1,2-dioctadec-11-enoyl-sn-glycerol 3-phosphate + CTP -> Diphosphate + CDP-1,2-dioctadec-11-enoylglycerol  (cytoplasm)
   Genes: G_KXJ63824__46__1

14. Phosphatidylglycerol synthase (n-C18:1), EC 2.7.8.5
   Glycerol 3-phosphate + CDP-1,2-dioctadec-11-enoylglycerol -> H+ + CMP + Phosphatidylglycerophosphate (dioctadec-11-enoyl, n-C18:1)  (cytoplasm)
   Genes: G_KXJ66610__46__1

15. Phosphatidylglycerol phosphate phosphatase (n-C18:1), EC 3.1.3.27
   H2O + Phosphatidylglycerophosphate (dioctadec-11-enoyl, n-C18:1) -> Phosphate + Phosphatidylglycerol (dioctadec-11-enoyl, n-C18:1)  (cytoplasm)
   Genes: G_KXJ66055__46__1

16. Cyclopropane fatty acid synthase (Phosphatidylglycerol, n-C18:0), EC 2.1.1.79
   2 S-Adenosyl-L-methionine + Phosphatidylglycerol (dioctadec-11-enoyl, n-C18:1) -> 2 H+ + 2 S-Adenosyl-L-homocysteine + Cyclopropane phosphatidylglycerol (dioctadec-11,12-cyclo-anoyl, n-C18:0 cyclo)  (cytoplasm)
   Genes: G_KXJ64780__46__1 or G_KXJ62814__46__1 or G_KXJ66103__46__1

17. Phosphatidylserine syntase (n-C18:1), EC 2.7.8.8
   L-Serine + CDP-1,2-dioctadec-11-enoylglycerol -> H+ + Phosphatidylserine (dioctadec-11-enoyl, n-C18:1) + CMP  (cytoplasm)
   Genes: G_KXJ64985__46__1

18. Phosphatidylserine decarboxylase (n-C18:1), EC 4.1.1.65
   H+ + Phosphatidylserine (dioctadec-11-enoyl, n-C18:1) -> Phosphatidylethanolamine (dioctadec-11-enoyl, n-C18:1) + CO2  (cytoplasm)
   Genes: G_KXJ63981__46__1

19. Cyclopropane fatty acid synthase (Phosphatidylethanolamine, n-C18:0), EC 2.1.1.79
   2 S-Adenosyl-L-methionine + Phosphatidylethanolamine (dioctadec-11-enoyl, n-C18:1) -> 2 H+ + 2 S-Adenosyl-L-homocysteine + Cyclopropane phosphatidylethanolamine (dioctadec-11,12-cyclo-anoyl, n-C18:0 cyclo)  (cytoplasm)
   Genes: G_KXJ64780__46__1 or G_KXJ62814__46__1 or G_KXJ66103__46__1

20. Glycerol-3-phosphate acyltransferase (C14:0), EC 2.3.1.15
   Glycerol 3-phosphate + Myristoyl-ACP (n-C14:0ACP) -> 1-tetradecanoyl-sn-glycerol 3-phosphate + Acyl carrier protein  (cytoplasm)
   Genes: G_KXJ65160__46__1

21. 1-tetradecanoyl-sn-glycerol 3-phosphate O-acyltransferase (n-C14:0), EC 2.3.1.51
   1-tetradecanoyl-sn-glycerol 3-phosphate + Myristoyl-ACP (n-C14:0ACP) -> 1,2-ditetradecanoyl-sn-glycerol 3-phosphate + Acyl carrier protein  (cytoplasm)
   Genes: G_KXJ63448__46__1 or G_KXJ64781__46__1

22. CDP-diacylglycerol synthetase (n-C14:0), EC 2.7.7.41
   H+ + CTP + 1,2-ditetradecanoyl-sn-glycerol 3-phosphate -> CDP-1,2-ditetradecanoylglycerol + Diphosphate  (cytoplasm)
   Genes: G_KXJ63824__46__1

23. Phosphatidylglycerol synthase (n-C14:0)
   Glycerol 3-phosphate + CDP-1,2-ditetradecanoylglycerol -> H+ + Phosphatidylglycerophosphate (ditetradecanoyl, n-C14:0) + CMP  (cytoplasm)
   Genes: G_KXJ66610__46__1

24. Phosphatidylglycerol phosphate phosphatase (n-C14:0)
   Phosphatidylglycerophosphate (ditetradecanoyl, n-C14:0) + H2O -> Phosphate + Phosphatidylglycerol (ditetradecanoyl, n-C14:0)  (cytoplasm)
   Genes: G_KXJ66055__46__1

25. Glycerol-3-phosphate acyltransferase (C16:0), EC 2.3.1.15
   Glycerol 3-phosphate + Palmitoyl-ACP (n-C16:0ACP) -> 1-hexadecanoyl-sn-glycerol 3-phosphate + Acyl carrier protein  (cytoplasm)
   Genes: G_KXJ65164__46__1

26. 1-hexadecanoyl-sn-glycerol 3-phosphate O-acyltransferase (n-C16:0), EC 2.3.1.51
   1-hexadecanoyl-sn-glycerol 3-phosphate + Palmitoyl-ACP (n-C16:0ACP) -> 1,2-dihexadecanoyl-sn-glycerol 3-phosphate + Acyl carrier protein  (cytoplasm)
   Genes: G_KXJ63448__46__1 or G_KXJ64781__46__1

27. CDP-diacylglycerol synthetase (n-C16:0), EC 2.7.7.41
   1,2-dihexadecanoyl-sn-glycerol 3-phosphate + H+ + CTP -> Diphosphate + CDP-1,2-dihexadecanoylglycerol  (cytoplasm)
   Genes: G_KXJ63824__46__1

28. Phosphatidylglycerol synthase (n-C16:0), EC 2.7.8.5
   Glycerol 3-phosphate + CDP-1,2-dihexadecanoylglycerol -> H+ + Phosphatidylglycerophosphate (dihexadecanoyl, n-C16:0) + CMP  (cytoplasm)
   Genes: G_KXJ66610__46__1

29. Phosphatidylglycerol phosphate phosphatase (n-C16:0), EC 3.1.3.27
   Phosphatidylglycerophosphate (dihexadecanoyl, n-C16:0) + H2O -> Phosphate + Phosphatidylglycerol (dihexadecanoyl, n-C16:0)  (cytoplasm)
   Genes: G_KXJ66055__46__1

30. Phosphatidylserine syntase (n-C16:0), EC 2.7.8.8
   L-Serine + CDP-1,2-dihexadecanoylglycerol -> H+ + Phosphatidylserine (dihexadecanoyl, n-C16:0) + CMP  (cytoplasm)
   Genes: G_KXJ64985__46__1

31. Phosphatidylserine decarboxylase (n-C16:0), EC 4.1.1.65
   H+ + Phosphatidylserine (dihexadecanoyl, n-C16:0) -> Phosphatidylethanolamine (dihexadecanoyl, n-C16:0) + CO2  (cytoplasm)
   Genes: G_KXJ63981__46__1

32. Glycerol-3-phosphate acyltransferase (C16:1), EC 2.3.1.15
   Glycerol 3-phosphate + Cis-hexadec-9-enoyl-[acyl-carrier protein] (n-C16:1) -> 1-hexadec-9-enoyl-sn-glycerol 3-phosphate + Acyl carrier protein  (cytoplasm)
   Genes: G_KXJ65164__46__1

33. 1-hexadec-7-enoyl-sn-glycerol 3-phosphate O-acyltransferase (n-C16:1), EC 2.3.1.51
   Cis-hexadec-9-enoyl-[acyl-carrier protein] (n-C16:1) + 1-hexadec-9-enoyl-sn-glycerol 3-phosphate -> 1,2-dihexadec-9-enoyl-sn-glycerol 3-phosphate + Acyl carrier protein  (cytoplasm)
   Genes: G_KXJ63448__46__1 or G_KXJ64781__46__1

34. CDP-diacylglycerol synthetase (n-C16:1), EC 2.7.7.41
   H+ + CTP + 1,2-dihexadec-9-enoyl-sn-glycerol 3-phosphate -> CDP-1,2-dihexadec-9-enoylglycerol + Diphosphate  (cytoplasm)
   Genes: G_KXJ63824__46__1

35. Phosphatidylserine syntase (n-C16:1), EC 2.7.8.8
   CDP-1,2-dihexadec-9-enoylglycerol + L-Serine -> H+ + Phosphatidylserine (dihexadec-9-enoyl, n-C16:1) + CMP  (cytoplasm)
   Genes: G_KXJ64985__46__1

36. Phosphatidylserine decarboxylase (n-C16:1), EC 4.1.1.65
   H+ + Phosphatidylserine (dihexadec-9-enoyl, n-C16:1) -> Phosphatidylethanolamine (dihexadec-9enoyl, n-C16:1) + CO2  (cytoplasm)
   Genes: G_KXJ63981__46__1

37. Cyclopropane fatty acid synthase (Phosphatidylethanolamine, n-C16:0), EC 2.1.1.79
   2 S-Adenosyl-L-methionine + Phosphatidylethanolamine (dihexadec-9enoyl, n-C16:1) -> 2 H+ + Cyclopropane phosphatidylethanolamine (dihexadec-9,10-cyclo-anoyl, n-C16:0 cyclo) + 2 S-Adenosyl-L-homocysteine  (cytoplasm)
   Genes: G_KXJ64780__46__1 or G_KXJ62814__46__1 or G_KXJ66103__46__1

38. Phosphatidylglycerol synthase (n-C16:1), EC 2.7.8.5
   CDP-1,2-dihexadec-9-enoylglycerol + Glycerol 3-phosphate -> H+ + Phosphatidylglycerophosphate (dihexadec-9-enoyl, n-C16:1) + CMP  (cytoplasm)
   Genes: G_KXJ66610__46__1

39. Phosphatidylglycerol phosphate phosphatase (n-C16:1), EC 3.1.3.27
   Phosphatidylglycerophosphate (dihexadec-9-enoyl, n-C16:1) + H2O -> Phosphatidylglycerol (dihexadec-9-enoyl, n-C16:1) + Phosphate  (cytoplasm)
   Genes: G_KXJ66055__46__1

40. Cyclopropane fatty acid synthase (Phosphatidylglycerol, n-C16:0), EC 2.1.1.79
   Phosphatidylglycerol (dihexadec-9-enoyl, n-C16:1) + 2 S-Adenosyl-L-methionine -> 2 H+ + 2 S-Adenosyl-L-homocysteine + Cyclopropane phosphatidylglycerol (dihexadec-9,10-cyclo-anoyl, n-C16:0 cyclo)  (cytoplasm)
   Genes: G_KXJ64780__46__1 or G_KXJ62814__46__1 or G_KXJ66103__46__1

41. Glycerol-3-phosphate acyltransferase (C12:0), EC 2.3.1.15
   Glycerol 3-phosphate + Dodecanoyl-ACP (n-C12:0ACP) -> 1-dodecanoyl-sn-glycerol 3-phosphate + Acyl carrier protein  (cytoplasm)
   Genes: G_KXJ65164__46__1

42. 1-tetradecanoyl-sn-glycerol 3-phosphate O-acyltransferase (n-C12:0), EC 2.3.1.51
   Dodecanoyl-ACP (n-C12:0ACP) + 1-dodecanoyl-sn-glycerol 3-phosphate -> 1,2-didodecanoyl-sn-glycerol 3-phosphate + Acyl carrier protein  (cytoplasm)
   Genes: G_KXJ63448__46__1 or G_KXJ64781__46__1

43. CDP-diacylglycerol synthetase (n-C12:0), EC 2.7.7.41
   H+ + CTP + 1,2-didodecanoyl-sn-glycerol 3-phosphate -> CDP-1,2-didodecanoylglycerol + Diphosphate  (cytoplasm)
   Genes: G_KXJ63824__46__1

44. Phosphatidylglycerol synthase (n-C12:0), EC 2.7.8.5
   CDP-1,2-didodecanoylglycerol + Glycerol 3-phosphate -> H+ + CMP + Phosphatidylglycerophosphate (didodecanoyl, n-C12:0)  (cytoplasm)
   Genes: G_KXJ66610__46__1

45. Phosphatidylglycerol phosphate phosphatase (n-C14:0), EC 3.1.3.27
   H2O + Phosphatidylglycerophosphate (didodecanoyl, n-C12:0) -> Phosphate + Phosphatidylglycerol (didodecanoyl, n-C12:0)  (cytoplasm)
   Genes: G_KXJ66055__46__1

46. Phosphatidylserine syntase (n-C12:0), EC 2.7.8.8
   CDP-1,2-didodecanoylglycerol + L-Serine -> H+ + Phosphatidylserine (didodecanoyl, n-C12:0) + CMP  (cytoplasm)
   Genes: G_KXJ64985__46__1

47. Phosphatidylserine decarboxylase (n-C12:0), EC 4.1.1.65
   H+ + Phosphatidylserine (didodecanoyl, n-C12:0) -> Phosphatidylethanolamine (didodecanoyl, n-C12:0) + CO2  (cytoplasm)
   Genes: G_KXJ63981__46__1

48. Acyl-phosphate:glycerol-3-phosphate acyltransferase (C12:0)
   Glycerol 3-phosphate + Dodecanoly-phosphate (n-C12:0) -> H+ + Phosphate + 1-dodecanoyl-sn-glycerol 3-phosphate  (cytoplasm)
   Genes: G_KXJ64086__46__1

49. Acyl-phosphate:glycerol-3-phosphate acyltransferase (C18:0)
   Glycerol 3-phosphate + Octadecanoyl-phosphate (n-C18:0) -> H+ + Phosphate + 1-octadecanoyl-sn-glycerol 3-phosphate  (cytoplasm)
   Genes: G_KXJ64086__46__1

50. 1-octadecanoyl-sn-glycerol 3-phosphate O-acyltransferase (n-C18:0), EC 2.3.1.51
   Octadecanoyl-ACP (n-C18:0ACP) + 1-octadecanoyl-sn-glycerol 3-phosphate -> 1,2-dioctadecanoyl-sn-glycerol 3-phosphate + Acyl carrier protein  (cytoplasm)
   Genes: G_KXJ63448__46__1 or G_KXJ64781__46__1

51. CDP-diacylglycerol synthetase (n-C18:0), EC 2.7.7.41
   H+ + CTP + 1,2-dioctadecanoyl-sn-glycerol 3-phosphate -> CDP-1,2-dioctadecanoylglycerol + Diphosphate  (cytoplasm)
   Genes: G_KXJ63824__46__1

52. Phosphatidylserine syntase (n-C18:0), EC 2.7.8.8
   L-Serine + CDP-1,2-dioctadecanoylglycerol -> H+ + Phosphatidylserine (dioctadecanoyl, n-C18:0) + CMP  (cytoplasm)
   Genes: G_KXJ64985__46__1

53. Phosphatidylserine decarboxylase (n-C18:0), EC 4.1.1.65
   H+ + Phosphatidylserine (dioctadecanoyl, n-C18:0) -> Phosphatidylethanolamine (dioctadecanoyl, n-C18:0) + CO2  (cytoplasm)
   Genes: G_KXJ63981__46__1

54. Acyl-phosphate:glycerol-3-phosphate acyltransferase (C16:1)
   Glycerol 3-phosphate + Hexadecanoyl-phosphate (n-C16:1) -> H+ + Phosphate + 1-hexadec-9-enoyl-sn-glycerol 3-phosphate  (cytoplasm)
   Genes: G_KXJ64086__46__1

55. Acyl-phosphate:glycerol-3-phosphate acyltransferase (C16:0)
   Glycerol 3-phosphate + Hexadecanoyl-phosphate (n-C16:0) -> H+ + 1-hexadecanoyl-sn-glycerol 3-phosphate + Phosphate  (cytoplasm)
   Genes: G_KXJ64086__46__1

56. Acyl-phosphate:glycerol-3-phosphate acyltransferase (C18:1)
   Glycerol 3-phosphate + Octadecanoyl-phosphate (n-C18:1) -> 1-octadec-11-enoyl-sn-glycerol 3-phosphate + H+ + Phosphate  (cytoplasm)
   Genes: G_KXJ64086__46__1

57. Acyl-phosphate:glycerol-3-phosphate acyltransferase (C14:1)
   Glycerol 3-phosphate + Tetradecanoyl-phosphate (n-C14:1) -> H+ + Phosphate + 1-tetradec-7-enoyl-sn-glycerol 3-phosphate  (cytoplasm)
   Genes: G_KXJ64086__46__1

58. Acyl-phosphate:glycerol-3-phosphate acyltransferase (C14:0)
   Glycerol 3-phosphate + Tetradecanoyl-phosphate (n-C14:0) -> H+ + Phosphate + 1-tetradecanoyl-sn-glycerol 3-phosphate  (cytoplasm)
   Genes: G_KXJ64086__46__1

59. Glycerol-3-phosphate acyltransferase (C18:0), EC 2.3.1.15
   Glycerol 3-phosphate + Octadecanoyl-ACP (n-C18:0ACP) -> 1-octadecanoyl-sn-glycerol 3-phosphate + Acyl carrier protein  (cytoplasm)
   Genes: G_KXJ64086__46__1

60. Glycerophosphodiester phosphodiesterase (Glycerophosphoinositol), EC 3.1.4.44
   H2O + Sn-Glycero-3-phospho-1-inositol -> H+ + Glycerol 3-phosphate + Myo-Inositol  (cytoplasm)
   Genes: G_KXJ64072__46__1

61. Glycerophosphodiester phosphodiesterase (Glycerophosphocholine), EC 3.1.4.46, 3.1.4.2
   H2O + Sn-Glycero-3-phosphocholine -> H+ + Choline + Glycerol 3-phosphate  (periplasm)
   Genes: G_KXJ64072__46__1

62. Glycerophosphodiester phosphodiesterase (Glycerophosphoserine), EC 3.1.4.46
   H2O + Glycerophosphoserine -> H+ + L-Serine + Glycerol 3-phosphate  (periplasm)
   Genes: G_KXJ64072__46__1

63. Glycerophosphodiester phosphodiesterase (Glycerophosphoglycerol), EC 3.1.4.46
   Glycerophosphoglycerol + H2O -> H+ + Glycerol 3-phosphate + Glycerol  (cytoplasm)
   Genes: G_KXJ64072__46__1

64. Lysophospholipase L2 (2-acylglycerophosphoethanolamine, n-C18:0), EC 3.1.1.5
   H2O + 2-Acyl-sn-glycero-3-phosphoethanolamine (n-C18:0) -> H+ + Octadecanoate (n-C18:0) + Sn-Glycero-3-phosphoethanolamine  (cytoplasm)
   Genes: G_KXJ65254__46__1

65. Glycerophosphodiester phosphodiesterase (Glycerophosphoethanolamine), EC 3.1.4.46, 3.1.4.2
   Sn-Glycero-3-phosphoethanolamine + H2O -> H+ + Glycerol 3-phosphate + Ethanolamine  (cytoplasm)
   Genes: G_KXJ64072__46__1

66. 2-acyl-glycerophospho-glycerol acyltransferase (n-C18:0)
   Octadecanoate (n-C18:0) + 2-Acyl-sn-glycero-3-phosphoglycerol (n-C18:0) + ATP -> Diphosphate + Phosphatidylglycerol (dioctadecanoyl, n-C18:0) + AMP  (cytoplasm)
   Genes: G_KXJ63468__46__1

67. 2-acyl-glycerophospho-ethanolamine acyltransferase (n-C18:0), EC 2.3.1.40
   Octadecanoate (n-C18:0) + ATP + 2-Acyl-sn-glycero-3-phosphoethanolamine (n-C18:0) -> Diphosphate + Phosphatidylethanolamine (dioctadecanoyl, n-C18:0) + AMP  (cytoplasm)
   Genes: G_KXJ63380__46__1 or G_KXJ66635__46__1 or G_KXJ64284__46__1 or G_KXJ63231__46__1 or G_KXJ63468__46__1

68. Apolipoprotein N-acyltransferase (phosphatidylethanolamine, periplasm)
   Applipoprotein + Phosphatidylethanolamine (dihexadecanoyl, n-C16:0) -> Lipoprotein + 2-Acyl-sn-glycero-3-phosphoethanolamine (n-C16:0)  (periplasm)
   Genes: G_KXJ67269__46__1

69. Phosphatidylglycerol phosphate phosphatase (periplasm, n-C14:0)
   H2O + Phosphatidylglycerophosphate (ditetradecanoyl, n-C14:0) -> Phosphatidylglycerol (ditetradecanoyl, n-C14:0) + Phosphate  (periplasm)
   Genes: G_KXJ66055__46__1

70. Cardiolipin synthase (periplasmic, n-C14:0)
   2 Phosphatidylglycerol (ditetradecanoyl, n-C14:0) <-> Cardiolipin (tetratetradecanoyl, n-C14:0) + Glycerol  (periplasm)
   Genes: G_KXJ66879__46__1 or G_KXJ62656__46__1

71. Cardiolipin synthase (periplasmic, n-C18:1)
   2 Phosphatidylglycerol (dioctadec-11-enoyl, n-C18:1) <-> Glycerol + Cardiolipin (tetraoctadec-11-enoyl, n-C18:1)  (periplasm)
   Genes: G_KXJ62656__46__1

72. Cardiolipin synthase (periplasmic, n-C14:1)
   2 Phosphatidylglycerol (ditetradec-7-enoyl, n-C14:1) <-> Cardiolipin (tetratetradec-7-enoyl, n-C14:1) + Glycerol  (periplasm)
   Genes: G_KXJ66879__46__1 or G_KXJ62656__46__1

73. Cardiolipin synthase (periplasmic, n-C16:1)
   2 Phosphatidylglycerol (dihexadec-9-enoyl, n-C16:1) <-> Glycerol + Cardiolipin (tetrahexadec-9-enoyl, n-C16:1)  (periplasm)

74. Cardiolipin hydrolase (periplasm, n-C16:1)
   H2O + Cardiolipin (tetrahexadec-9-enoyl, n-C16:1) -> H+ + 1,2-dihexadec-9-enoyl-sn-glycerol 3-phosphate + Phosphatidylglycerol (dihexadec-9-enoyl, n-C16:1)  (periplasm)

75. Cardiolipin synthase (periplasmic, n-C16:0)
   2 Phosphatidylglycerol (dihexadecanoyl, n-C16:0) <-> Glycerol + Cardiolipin (tetrahexadecanoyl, n-C16:0)  (periplasm)

76. Phosphatidylglycerol phosphate phosphatase (periplasm, n-C14:1)
   H2O + Phosphatidylglycerophosphate (ditetradec-7-enoyl, n-C14:1) -> Phosphatidylglycerol (ditetradec-7-enoyl, n-C14:1) + Phosphate  (periplasm)
   Genes: G_KXJ66055__46__1

77. Phosphatidylglycerol phosphate phosphatase (periplasm, n-C16:0), EC 3.1.3.27
   H2O + Phosphatidylglycerophosphate (dihexadecanoyl, n-C16:0) -> Phosphatidylglycerol (dihexadecanoyl, n-C16:0) + Phosphate  (periplasm)
   Genes: G_KXJ66055__46__1

78. Phosphatidylglycerol phosphate phosphatase (periplasm, n-C18:0), EC 3.1.3.27
   H2O + Phosphatidylglycerophosphate (dioctadecanoyl, n-C18:0) -> Phosphatidylglycerol (dioctadecanoyl, n-C18:0) + Phosphate  (periplasm)
   Genes: G_KXJ66055__46__1

79. Lysophospholipase L2 (2-acylglycerophosphotidate, n-C14:1), EC 3.1.1.5
   2-tetradec-7-enoyl-sn-glycerol 3-phosphate + H2O -> 2 H+ + Glycerol 3-phosphate + Tetradecenoate (n-C14:1)  (cytoplasm)
   Genes: G_KXJ65254__46__1

80. 2-acyl-glycerophospho-ethanolamine acyltransferase (n-C14:1)
   ATP + Tetradecenoate (n-C14:1) + 2-Acyl-sn-glycero-3-phosphoethanolamine (n-C14:1) -> Phosphatidylethanolamine (ditetradec-7-enoyl, n-C14:1) + Diphosphate + AMP  (cytoplasm)
   Genes: G_KXJ63468__46__1

81. 2-acyl-glycerophospho-glycerol acyltransferase (n-C14:1)
   ATP + 2-Acyl-sn-glycero-3-phosphoglycerol (n-C14:1) + Tetradecenoate (n-C14:1) -> Diphosphate + Phosphatidylglycerol (ditetradec-7-enoyl, n-C14:1) + AMP  (cytoplasm)
   Genes: G_KXJ63380__46__1 or G_KXJ66635__46__1 or G_KXJ64284__46__1 or G_KXJ63231__46__1 or G_KXJ63468__46__1

82. Glycerophosphodiester phosphodiesterase (Glycerophosphoserine), EC 3.1.4.46
   Glycerophosphoserine + H2O -> H+ + Glycerol 3-phosphate + L-Serine  (cytoplasm)
   Genes: G_KXJ64072__46__1

83. Phosphatidylserine decarboxylase (n-C14:0)
   H+ + Phosphatidylserine (ditetradecanoyl, n-C14:0) -> Phosphatidylethanolamine (ditetradecanoyl, n-C14:0) + CO2  (cytoplasm)
   Genes: G_KXJ63981__46__1

84. Lysophospholipase L1 (2-acylglycerophosphotidate, n-C14:1) (periplasm), EC 3.1.1.5
   H2O + 1-tetradec-7-enoyl-sn-glycerol 3-phosphate -> H+ + Tetradecenoate (n-C14:1) + Glycerol 3-phosphate  (periplasm)
   Genes: G_KXJ65254__46__1

85. Lysophospholipase L1 (2-acylglycerophosphotidate, n-C18:0) (periplasm), EC 3.1.1.5
   1-octadecanoyl-sn-glycerol 3-phosphate + H2O -> H+ + Octadecanoate (n-C18:0) + Glycerol 3-phosphate  (periplasm)
   Genes: G_KXJ65254__46__1

86. Phosphatidylglycerol phosphate phosphatase (periplasm, n-C14:0), EC 3.1.3.27
   H2O + Phosphatidylglycerophosphate (didodecanoyl, n-C12:0) -> Phosphatidylglycerol (didodecanoyl, n-C12:0) + Phosphate  (periplasm)
   Genes: G_KXJ66055__46__1

87. Phosphatidylglycerol phosphate phosphatase (periplasm, n-C18:1), EC 3.1.3.27
   H2O + Phosphatidylglycerophosphate (dioctadec-11-enoyl, n-C18:1) -> Phosphatidylglycerol (dioctadec-11-enoyl, n-C18:1) + Phosphate  (periplasm)
   Genes: G_KXJ66055__46__1

88. Lysophospholipase L2 (2-acylglycerophosphoethanolamine, n-C16:0), EC 3.1.1.5
   2-Acyl-sn-glycero-3-phosphoethanolamine (n-C16:0) + H2O -> H+ + Sn-Glycero-3-phosphoethanolamine + Hexadecanoate (n-C16:0)  (cytoplasm)
   Genes: G_KXJ65254__46__1

89. 2-acyl-glycerophospho-ethanolamine acyltransferase (n-C16:0), EC 2.3.1.40
   ATP + 2-Acyl-sn-glycero-3-phosphoethanolamine (n-C16:0) + Hexadecanoate (n-C16:0) -> Diphosphate + Phosphatidylethanolamine (dihexadecanoyl, n-C16:0) + AMP  (cytoplasm)
   Genes: G_KXJ63380__46__1 or G_KXJ66635__46__1 or G_KXJ64284__46__1 or G_KXJ63231__46__1 or G_KXJ63468__46__1

90. 2-acyl-glycerophospho-glycerol acyltransferase (n-C16:0)
   ATP + 2-Acyl-sn-glycero-3-phosphoglycerol (n-C16:0) + Hexadecanoate (n-C16:0) -> Diphosphate + Phosphatidylglycerol (dihexadecanoyl, n-C16:0) + AMP  (cytoplasm)
   Genes: G_KXJ63468__46__1

91. Diacylglycerol kinase (n-C14:0)
   ATP + 1,2-Diacyl-sn-glycerol (ditetradecanoyl, n-C14:0) -> H+ + ADP + 1,2-ditetradecanoyl-sn-glycerol 3-phosphate  (cytoplasm)
   Genes: G_KXJ66059__46__1

92. Diacylglycerol kinase (n-C16:0), EC 2.7.1.107
   ATP + 1,2-Diacyl-sn-glycerol (dihexadecanoyl, n-C16:0) -> 1,2-dihexadecanoyl-sn-glycerol 3-phosphate + H+ + ADP  (cytoplasm)
   Genes: G_KXJ66059__46__1

93. Diacylglycerol kinase (n-C14:1)
   ATP + 1,2-Diacyl-sn-glycerol (ditetradec-7-enoyl, n-C14:1) -> H+ + 1,2-ditetradec-7-enoyl-sn-glycerol 3-phosphate + ADP  (cytoplasm)
   Genes: G_KXJ66059__46__1

94. Diacylglycerol kinase (n-C16:1)
   ATP + 1,2-Diacyl-sn-glycerol (dihexadec-9-enoyl, n-C16:1) -> H+ + ADP + 1,2-dihexadec-9-enoyl-sn-glycerol 3-phosphate  (cytoplasm)
   Genes: G_KXJ66059__46__1

95. Phosphatidylglycerol phosphate phosphatase (periplasm, n-C16:1), EC 3.1.3.27
   H2O + Phosphatidylglycerophosphate (dihexadec-9-enoyl, n-C16:1) -> Phosphatidylglycerol (dihexadec-9-enoyl, n-C16:1) + Phosphate  (periplasm)
   Genes: G_KXJ66055__46__1

96. Diacylglycerol kinase (n-C18:0)
   ATP + 1,2-Diacyl-sn-glycerol (dioctadecanoyl, n-C18:0) -> H+ + ADP + 1,2-dioctadecanoyl-sn-glycerol 3-phosphate  (cytoplasm)
   Genes: G_KXJ66059__46__1

97. Diacylglycerol kinase (n-C18:1)
   ATP + 1,2-Diacyl-sn-glycerol (dioctadec-11-enoyl, n-C18:1) -> H+ + 1,2-dioctadec-11-enoyl-sn-glycerol 3-phosphate + ADP  (cytoplasm)
   Genes: G_KXJ66059__46__1

98. Lysophospholipase L1 (2-acylglycerophosphotidate, n-C12:0) (periplasm), EC 3.1.1.5
   1-dodecanoyl-sn-glycerol 3-phosphate + H2O -> H+ + Dodecanoate (n-C12:0) + Glycerol 3-phosphate  (periplasm)
   Genes: G_KXJ65254__46__1

99. Lysophospholipase L1 (2-acylglycerophosphotidate, n-C14:0) (periplasm), EC 3.1.1.5
   H2O + 1-tetradecanoyl-sn-glycerol 3-phosphate -> H+ + Tetradecanoate (n-C14:0) + Glycerol 3-phosphate  (periplasm)
   Genes: G_KXJ65254__46__1

100. Lysophospholipase L2 (2-acylglycerophosphotidate, n-C12:0), EC 3.1.1.5
   2-dodecanoyl-sn-glycerol 3-phosphate + H2O -> 2 H+ + Glycerol 3-phosphate + Dodecanoate (n-C12:0)  (cytoplasm)
   Genes: G_KXJ65254__46__1

101. 2-acyl-glycerophospho-ethanolamine acyltransferase (n-C12:0)
   2-Acyl-sn-glycero-3-phosphoethanolamine (n-C12:0) + ATP + Dodecanoate (n-C12:0) -> Phosphatidylethanolamine (didodecanoyl, n-C12:0) + Diphosphate + AMP  (cytoplasm)
   Genes: G_KXJ63380__46__1 or G_KXJ66635__46__1 or G_KXJ64284__46__1 or G_KXJ63231__46__1 or G_KXJ63468__46__1

102. 2-acyl-glycerophospho-glycerol acyltransferase (n-C12:0)
   2-Acyl-sn-glycero-3-phosphoglycerol (n-C12:0) + ATP + Dodecanoate (n-C12:0) -> Phosphatidylglycerol (didodecanoyl, n-C12:0) + Diphosphate + AMP  (cytoplasm)
   Genes: G_KXJ63380__46__1 or G_KXJ66635__46__1 or G_KXJ64284__46__1 or G_KXJ63231__46__1 or G_KXJ63468__46__1

103. Lysophospholipase L1 (2-acylglycerophosphotidate, n-C16:1) (periplasm)
   H2O + 1-hexadec-9-enoyl-sn-glycerol 3-phosphate -> H+ + Glycerol 3-phosphate + Hexadecenoate (n-C16:1)  (periplasm)
   Genes: G_KXJ65254__46__1

104. Lysophospholipase L1 (2-acylglycerophosphotidate, n-C16:0) (periplasm), EC 3.1.1.5
   H2O + 1-hexadecanoyl-sn-glycerol 3-phosphate -> Hexadecanoate (n-C16:0) + H+ + Glycerol 3-phosphate  (periplasm)
   Genes: G_KXJ65254__46__1

105. Lysophospholipase L2 (2-acylglycerophosphotidate, n-C14:0), EC 3.1.1.5
   2-tetradecanoyl-sn-glycerol 3-phosphate + H2O -> 2 H+ + Glycerol 3-phosphate + Tetradecanoate (n-C14:0)  (cytoplasm)
   Genes: G_KXJ65254__46__1

106. 2-acyl-glycerophospho-ethanolamine acyltransferase (n-C14:0)
   2-Acyl-sn-glycero-3-phosphoethanolamine (n-C14:0) + ATP + Tetradecanoate (n-C14:0) -> Diphosphate + Phosphatidylethanolamine (ditetradecanoyl, n-C14:0) + AMP  (cytoplasm)
   Genes: G_KXJ63380__46__1 or G_KXJ66635__46__1 or G_KXJ64284__46__1 or G_KXJ63231__46__1 or G_KXJ63468__46__1

107. 2-acyl-glycerophospho-glycerol acyltransferase (n-C14:0)
   ATP + Tetradecanoate (n-C14:0) + 2-Acyl-sn-glycero-3-phosphoglycerol (n-C14:0) -> Diphosphate + AMP + Phosphatidylglycerol (ditetradecanoyl, n-C14:0)  (cytoplasm)
   Genes: G_KXJ63380__46__1 or G_KXJ66635__46__1 or G_KXJ64284__46__1 or G_KXJ63231__46__1 or G_KXJ63468__46__1

108. Lysophospholipase L2 (2-acylglycerophosphotidate, n-C16:0), EC 3.1.1.5
   2-hexadecanoyl-sn-glycerol 3-phosphate + H2O -> 2 H+ + Glycerol 3-phosphate + Hexadecanoate (n-C16:0)  (cytoplasm)
   Genes: G_KXJ65254__46__1

109. Lysophospholipase L2 (2-acylglycerophosphotidate, n-C16:1)
   H2O + 2-hexadec-9-enoyl-sn-glycerol 3-phosphate -> 2 H+ + Hexadecenoate (n-C16:1) + Glycerol 3-phosphate  (cytoplasm)
   Genes: G_KXJ65254__46__1

110. 2-acyl-glycerophospho-ethanolamine acyltransferase (n-C16:1)
   Hexadecenoate (n-C16:1) + ATP + 2-Acyl-sn-glycero-3-phosphoethanolamine (n-C16:1) -> Diphosphate + Phosphatidylethanolamine (dihexadec-9enoyl, n-C16:1) + AMP  (cytoplasm)
   Genes: G_KXJ63468__46__1

111. 2-acyl-glycerophospho-glycerol acyltransferase (n-C16:1)
   Hexadecenoate (n-C16:1) + ATP + 2-Acyl-sn-glycero-3-phosphoglycerol (n-C16:1) -> Phosphatidylglycerol (dihexadec-9-enoyl, n-C16:1) + Diphosphate + AMP  (cytoplasm)
   Genes: G_KXJ63380__46__1 or G_KXJ66635__46__1 or G_KXJ64284__46__1 or G_KXJ63231__46__1 or G_KXJ63468__46__1

112. Lysophospholipase L2 (2-acylglycerophosphotidate, n-C18:0), EC 3.1.1.5
   2-octadecanoyl-sn-glycerol 3-phosphate + H2O -> 2 H+ + Glycerol 3-phosphate + Octadecanoate (n-C18:0)  (cytoplasm)
   Genes: G_KXJ65254__46__1

113. Acyl-(acyl carrier protein):phosphate acyltransferase (C14:0)
   H+ + Phosphate + Myristoyl-ACP (n-C14:0ACP) -> Tetradecanoyl-phosphate (n-C14:0) + Acyl carrier protein  (cytoplasm)
   Genes: G_KXJ65164__46__1 and G_KXJ65160__46__1

114. Acylphosphatase (C14:0)
   Tetradecanoyl-phosphate (n-C14:0) + H2O -> 2 H+ + Phosphate + Tetradecanoate (n-C14:0)  (cytoplasm)
   Genes: G_KXJ66460__46__1

115. Acyl-(acyl carrier protein):phosphate acyltransferase (C14:1)
   H+ + Cis-tetradec-7-enoyl-[acyl-carrier protein] (n-C14:1) + Phosphate -> Tetradecanoyl-phosphate (n-C14:1) + Acyl carrier protein  (cytoplasm)
   Genes: G_KXJ65164__46__1 and G_KXJ65160__46__1

116. Acylphosphatase (C14:1)
   Tetradecanoyl-phosphate (n-C14:1) + H2O -> 2 H+ + Phosphate + Tetradecenoate (n-C14:1)  (cytoplasm)
   Genes: G_KXJ66460__46__1

117. Acyl-(acyl carrier protein):phosphate acyltransferase (C16:1)
   H+ + Cis-hexadec-9-enoyl-[acyl-carrier protein] (n-C16:1) + Phosphate -> Hexadecanoyl-phosphate (n-C16:1) + Acyl carrier protein  (cytoplasm)
   Genes: G_KXJ65160__46__1

118. Acylphosphatase (C16:1)
   Hexadecanoyl-phosphate (n-C16:1) + H2O -> 2 H+ + Hexadecenoate (n-C16:1) + Phosphate  (cytoplasm)
   Genes: G_KXJ66460__46__1

119. Acyl-(acyl carrier protein):phosphate acyltransferase (C18:0)
   H+ + Phosphate + Octadecanoyl-ACP (n-C18:0ACP) -> Octadecanoyl-phosphate (n-C18:0) + Acyl carrier protein  (cytoplasm)
   Genes: G_KXJ65160__46__1

120. Acylphosphatase (C18:0)
   H2O + Octadecanoyl-phosphate (n-C18:0) -> 2 H+ + Octadecanoate (n-C18:0) + Phosphate  (cytoplasm)
   Genes: G_KXJ66460__46__1

121. Acyl-(acyl carrier protein):phosphate acyltransferase (C12:0)
   H+ + Phosphate + Dodecanoyl-ACP (n-C12:0ACP) -> Dodecanoly-phosphate (n-C12:0) + Acyl carrier protein  (cytoplasm)
   Genes: G_KXJ65160__46__1 and G_KXJ65164__46__1

122. Acylphosphatase (C12:0)
   Dodecanoly-phosphate (n-C12:0) + H2O -> 2 H+ + Phosphate + Dodecanoate (n-C12:0)  (cytoplasm)
   Genes: G_KXJ66460__46__1

123. Acyl-(acyl carrier protein):phosphate acyltransferase (C16:0)
   H+ + Phosphate + Palmitoyl-ACP (n-C16:0ACP) -> Hexadecanoyl-phosphate (n-C16:0) + Acyl carrier protein  (cytoplasm)
   Genes: G_KXJ65164__46__1 and G_KXJ65160__46__1

124. Acylphosphatase (C16:0)
   Hexadecanoyl-phosphate (n-C16:0) + H2O -> 2 H+ + Phosphate + Hexadecanoate (n-C16:0)  (cytoplasm)
   Genes: G_KXJ66460__46__1

125. Acyl-(acyl carrier protein):phosphate acyltransferase (C18:1)
   H+ + Phosphate + Cis-octadec-11-enoyl-[acyl-carrier protein] (n-C18:1) -> Octadecanoyl-phosphate (n-C18:1) + Acyl carrier protein  (cytoplasm)
   Genes: G_KXJ65164__46__1 and G_KXJ65160__46__1

126. Acylphosphatase (C18:1)
   H2O + Octadecanoyl-phosphate (n-C18:1) -> 2 H+ + Octadecenoate (n-C18:1) + Phosphate  (cytoplasm)
   Genes: G_KXJ66460__46__1

127. 2-acyl-glycerophospho-glycerol acyltransferase (n-C18:1)
   Octadecenoate (n-C18:1) + ATP + 2-Acyl-sn-glycero-3-phosphoglycerol (n-C18:1) -> Diphosphate + Phosphatidylglycerol (dioctadec-11-enoyl, n-C18:1) + AMP  (cytoplasm)
   Genes: G_KXJ63468__46__1

128. 2-acyl-glycerophospho-ethanolamine acyltransferase (n-C18:1)
   Octadecenoate (n-C18:1) + ATP + 2-Acyl-sn-glycero-3-phosphoethanolamine (n-C18:1) -> Phosphatidylethanolamine (dioctadec-11-enoyl, n-C18:1) + Diphosphate + AMP  (cytoplasm)
   Genes: G_KXJ63380__46__1 or G_KXJ66635__46__1 or G_KXJ64284__46__1 or G_KXJ63231__46__1 or G_KXJ63468__46__1

129. Lysophospholipase L1 (2-acylglycerophosphoethanolamine, n-C12:0) (periplasm)
   H2O + 1-Acyl-sn-glycero-3-phosphoethanolamine (n-C12:0) -> H+ + Sn-Glycero-3-phosphoethanolamine + Dodecanoate (n-C12:0)  (periplasm)
   Genes: G_KXJ64068__46__1

130. Glycerophosphodiester phosphodiesterase (Glycerophosphoethanolamine), EC 3.1.4.46, 3.1.4.2
   H2O + Sn-Glycero-3-phosphoethanolamine -> H+ + Glycerol 3-phosphate + Ethanolamine  (periplasm)
   Genes: G_KXJ64072__46__1

131. Lysophospholipase L1 (2-acylglycerophosphotidate, n-C18:1) (periplasm)
   H2O + 1-octadec-11-enoyl-sn-glycerol 3-phosphate -> Octadecenoate (n-C18:1) + H+ + Glycerol 3-phosphate  (periplasm)
   Genes: G_KXJ64068__46__1

132. Lysophospholipase L1 (2-acylglycerophosphoglycerol, n-C14:0) (periplasm)
   H2O + 1-Acyl-sn-glycero-3-phosphoglycerol (n-C14:0) -> H+ + Tetradecanoate (n-C14:0) + Glycerophosphoglycerol  (periplasm)
   Genes: G_KXJ64068__46__1

133. Glycerophosphodiester phosphodiesterase (Glycerophosphoglycerol), EC 3.1.4.46
   H2O + Glycerophosphoglycerol -> H+ + Glycerol + Glycerol 3-phosphate  (periplasm)
   Genes: G_KXJ64072__46__1

134. Lysophospholipase L1 (2-acylglycerophosphoethanolamine, n-C16:1) (periplasm)
   H2O + 1-Acyl-sn-glycero-3-phosphoethanolamine (n-C16:1) -> H+ + Sn-Glycero-3-phosphoethanolamine + Hexadecenoate (n-C16:1)  (periplasm)
   Genes: G_KXJ64068__46__1

135. Lysophospholipase L1 (2-acylglycerophosphoethanolamine, n-C14:0) (periplasm)
   H2O + 1-Acyl-sn-glycero-3-phosphoethanolamine (n-C14:0) -> H+ + Sn-Glycero-3-phosphoethanolamine + Tetradecanoate (n-C14:0)  (periplasm)
   Genes: G_KXJ64068__46__1

136. Lysophospholipase L1 (2-acylglycerophosphoglycerol, n-C12:0) (periplasm)
   H2O + 1-Acyl-sn-glycero-3-phosphoglycerol (n-C12:0) -> H+ + Glycerophosphoglycerol + Dodecanoate (n-C12:0)  (periplasm)
   Genes: G_KXJ64068__46__1

137. Lysophospholipase L1 (2-acylglycerophosphoglycerol, n-C16:1) (periplasm)
   H2O + 1-Acyl-sn-glycero-3-phosphoglycerol (n-C16:1) -> H+ + Glycerophosphoglycerol + Hexadecenoate (n-C16:1)  (periplasm)
   Genes: G_KXJ64068__46__1

138. Lysophospholipase L1 (2-acylglycerophosphoglycerol, n-C16:0) (periplasm)
   H2O + 1-Acyl-sn-glycero-3-phosphoglycerol (n-C16:0) -> Hexadecanoate (n-C16:0) + H+ + Glycerophosphoglycerol  (periplasm)
   Genes: G_KXJ64068__46__1

139. Lysophospholipase L1 (2-acylglycerophosphoethanolamine, n-C18:1) (periplasm)
   H2O + 1-Acyl-sn-glycero-3-phosphoethanolamine (n-C18:1) -> Octadecenoate (n-C18:1) + H+ + Sn-Glycero-3-phosphoethanolamine  (periplasm)
   Genes: G_KXJ64068__46__1

140. Lysophospholipase L1 (2-acylglycerophosphoethanolamine, n-C18:0) (periplasm)
   H2O + 1-Acyl-sn-glycero-3-phosphoethanolamine (n-C18:0) -> H+ + Sn-Glycero-3-phosphoethanolamine + Octadecanoate (n-C18:0)  (periplasm)
   Genes: G_KXJ64068__46__1

141. Lysophospholipase L1 (2-acylglycerophosphoethanolamine, n-C16:0) (periplasm)
   H2O + 1-Acyl-sn-glycero-3-phosphoethanolamine (n-C16:0) -> Hexadecanoate (n-C16:0) + H+ + Sn-Glycero-3-phosphoethanolamine  (periplasm)
   Genes: G_KXJ64068__46__1

142. Lysophospholipase L1 (2-acylglycerophosphoethanolamine, n-C14:1) (periplasm)
   H2O + 1-Acyl-sn-glycero-3-phosphoethanolamine (n-C14:1) -> H+ + Sn-Glycero-3-phosphoethanolamine + Tetradecenoate (n-C14:1)  (periplasm)
   Genes: G_KXJ64068__46__1

143. Lysophospholipase L1 (2-acylglycerophosphoglycerol, n-C18:1) (periplasm)
   H2O + 1-Acyl-sn-glycero-3-phosphoglycerol (n-C18:1) -> Octadecenoate (n-C18:1) + H+ + Glycerophosphoglycerol  (periplasm)
   Genes: G_KXJ64068__46__1

144. Lysophospholipase L1 (2-acylglycerophosphoglycerol, n-C18:0) (periplasm)
   H2O + 1-Acyl-sn-glycero-3-phosphoglycerol (n-C18:0) -> H+ + Octadecanoate (n-C18:0) + Glycerophosphoglycerol  (periplasm)
   Genes: G_KXJ64068__46__1

145. Lysophospholipase L1 (2-acylglycerophosphoglycerol, n-C14:1) (periplasm)
   H2O + 1-Acyl-sn-glycero-3-phosphoglycerol (n-C14:1) -> H+ + Tetradecenoate (n-C14:1) + Glycerophosphoglycerol  (periplasm)
   Genes: G_KXJ64068__46__1

146. Aldose reductase (acetol)
   H+ + NADH + Acetol cytosol -> NAD+ + (R)-Propane-1,2-diol  (cytoplasm)
   Genes: G_KXJ63316__46__1

Subsystem: Glycerophospholipid metabolism